One subsystem of pairedModel_B2R09_Kbase.sbml_C1R06_Kbase (ashi198/FBA_analysis), a genome-scale metabolic model of an organism or community that the file does not name: 209 reactions.
The model file names no subsystems; reactions are grouped by the subsystem or pathway that their identifiers have in BiGG, VMH, KEGG or MetaCyc, so a group may be only a fragment of its pathway.

1. B2R09_Kbase.sbml_IEX_cpd00067[u]tr
   H plus [extracellular space] <=> H+ [compartment u]

2. B2R09_Kbase.sbml_IEX_cpd00106[u]tr
   Fumarate [extracellular space] <=> Fumarate [compartment u]

3. C1R06_Kbase.sbml_IEX_cpd00106[u]tr
   Fumarate [extracellular space] <=> Fumarate [compartment u]

4. B2R09_Kbase.sbml_IEX_cpd00064[u]tr
   Ornithine [extracellular space] <=> Ornithine [compartment u]

5. C1R06_Kbase.sbml_IEX_cpd00064[u]tr
   Ornithine [extracellular space] <=> Ornithine [compartment u]

6. B2R09_Kbase.sbml_IEX_cpd00036[u]tr
   Succinate [extracellular space] <=> Succinate [compartment u]

7. C1R06_Kbase.sbml_IEX_cpd00036[u]tr
   Succinate [extracellular space] <=> Succinate [compartment u]

8. B2R09_Kbase.sbml_IEX_cpd04097[u]tr
   Pb [extracellular space] <=> Pb [compartment u]

9. C1R06_Kbase.sbml_IEX_cpd04097[u]tr
   Pb [extracellular space] <=> Pb [compartment u]

10. B2R09_Kbase.sbml_IEX_cpd11585[u]tr
   L alanylglycine [extracellular space] <=> L-alanylglycine [compartment u]

11. B2R09_Kbase.sbml_IEX_cpd11582[u]tr
   ala L Thr L [extracellular space] <=> ala-L-Thr-L [compartment u]

12. B2R09_Kbase.sbml_IEX_cpd00012[u]tr
   PPi [extracellular space] <=> PPi [compartment u]

13. B2R09_Kbase.sbml_IEX_cpd11586[u]tr
   ala L glu L [extracellular space] <=> ala-L-glu-L [compartment u]

14. B2R09_Kbase.sbml_IEX_cpd01012[u]tr
   Cd2 plus [extracellular space] <=> Cd2+ [compartment u]

15. C1R06_Kbase.sbml_IEX_cpd01012[u]tr
   Cd2 plus [extracellular space] <=> Cd2+ [compartment u]

16. B2R09_Kbase.sbml_IEX_cpd00080[u]tr
   Glycerol 3 phosphate [extracellular space] <=> Glycerol-3-phosphate [compartment u]

17. C1R06_Kbase.sbml_IEX_cpd00080[u]tr
   Glycerol 3 phosphate [extracellular space] <=> Glycerol-3-phosphate [compartment u]

18. B2R09_Kbase.sbml_IEX_cpd00001[u]tr
   H2O [extracellular space] <=> H2O [compartment u]

19. B2R09_Kbase.sbml_IEX_cpd00058[u]tr
   Cu2 plus [extracellular space] <=> Cu2+ [compartment u]

20. C1R06_Kbase.sbml_IEX_cpd00058[u]tr
   Cu2 plus [extracellular space] <=> Cu2+ [compartment u]

21. B2R09_Kbase.sbml_IEX_cpd00107[u]tr
   L Leucine [extracellular space] <=> L-Leucine [compartment u]

22. C1R06_Kbase.sbml_IEX_cpd00107[u]tr
   L Leucine [extracellular space] <=> L-Leucine [compartment u]

23. B2R09_Kbase.sbml_IEX_cpd01017[u]tr
   Cys Gly [extracellular space] <=> Cys-Gly [compartment u]

24. C1R06_Kbase.sbml_IEX_cpd01017[u]tr
   Cys Gly [extracellular space] <=> Cys-Gly [compartment u]

25. B2R09_Kbase.sbml_IEX_cpd00013[u]tr
   NH3 [extracellular space] <=> NH3 [compartment u]

26. B2R09_Kbase.sbml_IEX_cpd00051[u]tr
   L Arginine [extracellular space] <=> L-Arginine [compartment u]

27. C1R06_Kbase.sbml_IEX_cpd00051[u]tr
   L Arginine [extracellular space] <=> L-Arginine [compartment u]

28. B2R09_Kbase.sbml_IEX_cpd00244[u]tr
   Ni2 plus [extracellular space] <=> Ni2+ [compartment u]

29. C1R06_Kbase.sbml_IEX_cpd00244[u]tr
   Ni2 plus [extracellular space] <=> Ni2+ [compartment u]

30. B2R09_Kbase.sbml_IEX_cpd00205[u]tr
   K plus [extracellular space] <=> K+ [compartment u]

31. B2R09_Kbase.sbml_IEX_cpd11591[u]tr
   Gly Met [extracellular space] <=> Gly-Met [compartment u]

32. B2R09_Kbase.sbml_IEX_cpd00009[u]tr
   Phosphate [extracellular space] <=> Phosphate [compartment u]

33. B2R09_Kbase.sbml_IEX_cpd00034[u]tr
   Zn2 plus [extracellular space] <=> Zn2+ [compartment u]

34. C1R06_Kbase.sbml_IEX_cpd00034[u]tr
   Zn2 plus [extracellular space] <=> Zn2+ [compartment u]

35. B2R09_Kbase.sbml_IEX_cpd00119[u]tr
   L Histidine [extracellular space] <=> L-Histidine [compartment u]

36. C1R06_Kbase.sbml_IEX_cpd00119[u]tr
   L Histidine [extracellular space] <=> L-Histidine [compartment u]

37. B2R09_Kbase.sbml_IEX_cpd11593[u]tr
   ala L asp L [extracellular space] <=> ala-L-asp-L [compartment u]

38. B2R09_Kbase.sbml_IEX_cpd00210[u]tr
   Taurine [extracellular space] <=> Taurine [compartment u]

39. C1R06_Kbase.sbml_IEX_cpd00210[u]tr
   Taurine [extracellular space] <=> Taurine [compartment u]

40. B2R09_Kbase.sbml_IEX_cpd15605[u]tr
   Gly Phe [extracellular space] <=> Gly-Phe [compartment u]

41. B2R09_Kbase.sbml_IEX_cpd00264[u]tr
   Spermidine [extracellular space] <=> Spermidine [compartment u]

42. C1R06_Kbase.sbml_IEX_cpd00264[u]tr
   Spermidine [extracellular space] <=> Spermidine [compartment u]

43. B2R09_Kbase.sbml_IEX_cpd00035[u]tr
   L Alanine [extracellular space] <=> L-Alanine [compartment u]

44. C1R06_Kbase.sbml_IEX_cpd00035[u]tr
   L Alanine [extracellular space] <=> L-Alanine [compartment u]

45. B2R09_Kbase.sbml_IEX_cpd08306[u]tr
   Butyro betaine [extracellular space] <=> Butyro-betaine [compartment u]

46. B2R09_Kbase.sbml_IEX_cpd15603[u]tr
   Gly Cys [extracellular space] <=> Gly-Cys [compartment u]

47. B2R09_Kbase.sbml_IEX_cpd00039[u]tr
   L Lysine [extracellular space] <=> L-Lysine [compartment u]

48. C1R06_Kbase.sbml_IEX_cpd00039[u]tr
   L Lysine [extracellular space] <=> L-Lysine [compartment u]

49. B2R09_Kbase.sbml_IEX_cpd00118[u]tr
   Putrescine [extracellular space] <=> Putrescine [compartment u]

50. C1R06_Kbase.sbml_IEX_cpd00118[u]tr
   Putrescine [extracellular space] <=> Putrescine [compartment u]

51. B2R09_Kbase.sbml_IEX_cpd11580[u]tr
   Gly Gln [extracellular space] <=> Gly-Gln [compartment u]

52. B2R09_Kbase.sbml_IEX_cpd01262[u]tr
   Amylotriose [extracellular space] <=> Amylotriose [compartment u]

53. B2R09_Kbase.sbml_IEX_cpd00137[u]tr
   Citrate [extracellular space] <=> Citrate [compartment u]

54. B2R09_Kbase.sbml_IEX_cpd10516[u]tr
   fe3 [extracellular space] <=> fe3 [compartment u]

55. C1R06_Kbase.sbml_IEX_cpd10516[u]tr
   fe3 [extracellular space] <=> fe3 [compartment u]

56. B2R09_Kbase.sbml_IEX_cpd00132[u]tr
   L Asparagine [extracellular space] <=> L-Asparagine [compartment u]

57. C1R06_Kbase.sbml_IEX_cpd00132[u]tr
   L Asparagine [extracellular space] <=> L-Asparagine [compartment u]

58. B2R09_Kbase.sbml_IEX_cpd00028[u]tr
   Heme [extracellular space] <=> Heme [compartment u]

59. C1R06_Kbase.sbml_IEX_cpd00028[u]tr
   Heme [extracellular space] <=> Heme [compartment u]

60. B2R09_Kbase.sbml_IEX_cpd00117[u]tr
   D Alanine [extracellular space] <=> D-Alanine [compartment u]

61. C1R06_Kbase.sbml_IEX_cpd00117[u]tr
   D Alanine [extracellular space] <=> D-Alanine [compartment u]

62. B2R09_Kbase.sbml_IEX_cpd00041[u]tr
   L Aspartate [extracellular space] <=> L-Aspartate [compartment u]

63. C1R06_Kbase.sbml_IEX_cpd00041[u]tr
   L Aspartate [extracellular space] <=> L-Aspartate [compartment u]

64. B2R09_Kbase.sbml_IEX_cpd00033[u]tr
   Glycine [extracellular space] <=> Glycine [compartment u]

65. C1R06_Kbase.sbml_IEX_cpd00033[u]tr
   Glycine [extracellular space] <=> Glycine [compartment u]

66. B2R09_Kbase.sbml_IEX_cpd00971[u]tr
   Na plus [extracellular space] <=> Na+ [compartment u]

67. B2R09_Kbase.sbml_IEX_cpd00254[u]tr
   Mg [extracellular space] <=> Mg [compartment u]

68. C1R06_Kbase.sbml_IEX_cpd00254[u]tr
   Mg [extracellular space] <=> Mg [compartment u]

69. B2R09_Kbase.sbml_IEX_cpd00179[u]tr
   Maltose [extracellular space] <=> Maltose [compartment u]

70. C1R06_Kbase.sbml_IEX_cpd00179[u]tr
   Maltose [extracellular space] <=> Maltose [compartment u]

71. B2R09_Kbase.sbml_IEX_cpd00023[u]tr
   L Glutamate [extracellular space] <=> L-Glutamate [compartment u]

72. C1R06_Kbase.sbml_IEX_cpd00023[u]tr
   L Glutamate [extracellular space] <=> L-Glutamate [compartment u]

73. B2R09_Kbase.sbml_IEX_cpd00540[u]tr
   BET [extracellular space] <=> BET [compartment u]

74. C1R06_Kbase.sbml_IEX_cpd00540[u]tr
   BET [extracellular space] <=> BET [compartment u]

75. B2R09_Kbase.sbml_IEX_cpd15606[u]tr
   Gly Tyr [extracellular space] <=> Gly-Tyr [compartment u]

76. B2R09_Kbase.sbml_IEX_cpd00149[u]tr
   Co2 plus [extracellular space] <=> Co2+ [compartment u]

77. C1R06_Kbase.sbml_IEX_cpd00149[u]tr
   Co2 plus [extracellular space] <=> Co2+ [compartment u]

78. B2R09_Kbase.sbml_IEX_cpd00129[u]tr
   L Proline [extracellular space] <=> L-Proline [compartment u]

79. C1R06_Kbase.sbml_IEX_cpd00129[u]tr
   L Proline [extracellular space] <=> L-Proline [compartment u]

80. B2R09_Kbase.sbml_IEX_cpd04099[u]tr
   Phosphonate [extracellular space] <=> Phosphonate [compartment u]

81. C1R06_Kbase.sbml_IEX_cpd04099[u]tr
   Phosphonate [extracellular space] <=> Phosphonate [compartment u]

82. B2R09_Kbase.sbml_IEX_cpd11597[u]tr
   ARSENOBETAINE [extracellular space] <=> ARSENOBETAINE [compartment u]

83. B2R09_Kbase.sbml_IEX_cpd00531[u]tr
   Hg2 plus [extracellular space] <=> Hg2+ [compartment u]

84. C1R06_Kbase.sbml_IEX_cpd00531[u]tr
   Hg2 plus [extracellular space] <=> Hg2+ [compartment u]

85. B2R09_Kbase.sbml_IEX_cpd11583[u]tr
   Ala Leu [extracellular space] <=> Ala-Leu [compartment u]

86. B2R09_Kbase.sbml_IEX_cpd11589[u]tr
   gly asp L [extracellular space] <=> gly-asp-L [compartment u]

87. B2R09_Kbase.sbml_IEX_cpd08305[u]tr
   crotonobetaine [extracellular space] <=> crotonobetaine [compartment u]

88. B2R09_Kbase.sbml_IEX_cpd11588[u]tr
   gly pro L [extracellular space] <=> gly-pro-L [compartment u]

89. B2R09_Kbase.sbml_IEX_cpd00048[u]tr
   Sulfate [extracellular space] <=> Sulfate [compartment u]

90. C1R06_Kbase.sbml_IEX_cpd00048[u]tr
   Sulfate [extracellular space] <=> Sulfate [compartment u]

91. B2R09_Kbase.sbml_IEX_cpd01329[u]tr
   Maltohexaose [extracellular space] <=> Maltohexaose [compartment u]

92. B2R09_Kbase.sbml_IEX_cpd15604[u]tr
   Gly Leu [extracellular space] <=> Gly-Leu [compartment u]

93. B2R09_Kbase.sbml_IEX_cpd00322[u]tr
   L Isoleucine [extracellular space] <=> L-Isoleucine [compartment u]

94. C1R06_Kbase.sbml_IEX_cpd00322[u]tr
   L Isoleucine [extracellular space] <=> L-Isoleucine [compartment u]

95. B2R09_Kbase.sbml_IEX_cpd00104[u]tr
   BIOT [extracellular space] <=> BIOT [compartment u]

96. C1R06_Kbase.sbml_IEX_cpd00104[u]tr
   BIOT [extracellular space] <=> BIOT [compartment u]

97. B2R09_Kbase.sbml_IEX_cpd00007[u]tr
   O2 [extracellular space] <=> O2 [compartment u]

98. B2R09_Kbase.sbml_IEX_cpd00098[u]tr
   Choline [extracellular space] <=> Choline [compartment u]

99. C1R06_Kbase.sbml_IEX_cpd00098[u]tr
   Choline [extracellular space] <=> Choline [compartment u]

100. B2R09_Kbase.sbml_IEX_cpd11592[u]tr
   gly glu L [extracellular space] <=> gly-glu-L [compartment u]

101. B2R09_Kbase.sbml_IEX_cpd11587[u]tr
   Ala Gln [extracellular space] <=> Ala-Gln [compartment u]

102. B2R09_Kbase.sbml_IEX_cpd00053[u]tr
   L Glutamine [extracellular space] <=> L-Glutamine [compartment u]

103. C1R06_Kbase.sbml_IEX_cpd00053[u]tr
   L Glutamine [extracellular space] <=> L-Glutamine [compartment u]

104. B2R09_Kbase.sbml_IEX_cpd11590[u]tr
   met L ala L [extracellular space] <=> met-L-ala-L [compartment u]

105. B2R09_Kbase.sbml_IEX_cpd00156[u]tr
   L Valine [extracellular space] <=> L-Valine [compartment u]

106. C1R06_Kbase.sbml_IEX_cpd00156[u]tr
   L Valine [extracellular space] <=> L-Valine [compartment u]

107. B2R09_Kbase.sbml_IEX_cpd11581[u]tr
   gly asn L [extracellular space] <=> gly-asn-L [compartment u]

108. B2R09_Kbase.sbml_IEX_cpd00116[u]tr
   Methanol [extracellular space] <=> Methanol [compartment u]

109. C1R06_Kbase.sbml_IEX_cpd00116[u]tr
   Methanol [extracellular space] <=> Methanol [compartment u]

110. B2R09_Kbase.sbml_IEX_cpd11584[u]tr
   Ala His [extracellular space] <=> Ala-His [compartment u]

111. B2R09_Kbase.sbml_IEX_cpd00305[u]tr
   Thiamin [extracellular space] <=> Thiamin [compartment u]

112. C1R06_Kbase.sbml_IEX_cpd00305[u]tr
   Thiamin [extracellular space] <=> Thiamin [compartment u]

113. B2R09_Kbase.sbml_IEX_cpd00011[u]tr
   CO2 [extracellular space] <=> CO2 [compartment u]

114. B2R09_Kbase.sbml_IEX_cpd15574[u]tr
   tungstate [extracellular space] <=> tungstate [compartment u]

115. B2R09_Kbase.sbml_IEX_cpd00731[u]tr
   Ala [extracellular space] <=> Ala-Ala [compartment u]

116. C1R06_Kbase.sbml_IEX_cpd00731[u]tr
   Ala [extracellular space] <=> Ala-Ala [compartment u]

117. B2R09_Kbase.sbml_IEX_cpd03453[u]tr
   Enterobactin [extracellular space] <=> Enterobactin [compartment u]

118. C1R06_Kbase.sbml_IEX_cpd03453[u]tr
   Enterobactin [extracellular space] <=> Enterobactin [compartment u]

119. B2R09_Kbase.sbml_IEX_cpd03726[u]tr
   Fe enterochlin [extracellular space] <=> Fe-enterochlin [compartment u]

120. C1R06_Kbase.sbml_IEX_cpd03726[u]tr
   Fe enterochlin [extracellular space] <=> Fe-enterochlin [compartment u]

121. B2R09_Kbase.sbml_IEX_cpd00218[u]tr
   Niacin [extracellular space] <=> Niacin [compartment u]

122. C1R06_Kbase.sbml_IEX_cpd00218[u]tr
   Niacin [extracellular space] <=> Niacin [compartment u]

123. B2R09_Kbase.sbml_IEX_cpd00017[u]tr
   S Adenosyl L methionine [extracellular space] <=> S-Adenosyl-L-methionine [compartment u]

124. C1R06_Kbase.sbml_IEX_cpd00017[u]tr
   S Adenosyl L methionine [extracellular space] <=> S-Adenosyl-L-methionine [compartment u]

125. B2R09_Kbase.sbml_IEX_cpd00393[u]tr
   Folate [extracellular space] <=> Folate [compartment u]

126. C1R06_Kbase.sbml_IEX_cpd00393[u]tr
   Folate [extracellular space] <=> Folate [compartment u]

127. B2R09_Kbase.sbml_IEX_cpd00220[u]tr
   Riboflavin [extracellular space] <=> Riboflavin [compartment u]

128. C1R06_Kbase.sbml_IEX_cpd00220[u]tr
   Riboflavin [extracellular space] <=> Riboflavin [compartment u]

129. B2R09_Kbase.sbml_IEX_cpd00060[u]tr
   L Methionine [extracellular space] <=> L-Methionine [compartment u]

130. C1R06_Kbase.sbml_IEX_cpd00060[u]tr
   L Methionine [extracellular space] <=> L-Methionine [compartment u]

131. B2R09_Kbase.sbml_IEX_cpd00161[u]tr
   L Threonine [extracellular space] <=> L-Threonine [compartment u]

132. C1R06_Kbase.sbml_IEX_cpd00161[u]tr
   L Threonine [extracellular space] <=> L-Threonine [compartment u]

133. B2R09_Kbase.sbml_IEX_cpd00054[u]tr
   L Serine [extracellular space] <=> L-Serine [compartment u]

134. C1R06_Kbase.sbml_IEX_cpd00054[u]tr
   L Serine [extracellular space] <=> L-Serine [compartment u]

135. B2R09_Kbase.sbml_IEX_cpd00635[u]tr
   Cbl [extracellular space] <=> Cbl [compartment u]

136. C1R06_Kbase.sbml_IEX_cpd00635[u]tr
   Cbl [extracellular space] <=> Cbl [compartment u]

137. B2R09_Kbase.sbml_IEX_cpd00644[u]tr
   PAN [extracellular space] <=> PAN [compartment u]

138. C1R06_Kbase.sbml_IEX_cpd00644[u]tr
   PAN [extracellular space] <=> PAN [compartment u]

139. B2R09_Kbase.sbml_IEX_cpd00084[u]tr
   L Cysteine [extracellular space] <=> L-Cysteine [compartment u]

140. C1R06_Kbase.sbml_IEX_cpd00084[u]tr
   L Cysteine [extracellular space] <=> L-Cysteine [compartment u]

141. B2R09_Kbase.sbml_IEX_cpd00065[u]tr
   L Tryptophan [extracellular space] <=> L-Tryptophan [compartment u]

142. C1R06_Kbase.sbml_IEX_cpd00065[u]tr
   L Tryptophan [extracellular space] <=> L-Tryptophan [compartment u]

143. B2R09_Kbase.sbml_IEX_cpd00215[u]tr
   Pyridoxal [extracellular space] <=> Pyridoxal [compartment u]

144. C1R06_Kbase.sbml_IEX_cpd00215[u]tr
   Pyridoxal [extracellular space] <=> Pyridoxal [compartment u]

145. B2R09_Kbase.sbml_IEX_cpd00069[u]tr
   L Tyrosine [extracellular space] <=> L-Tyrosine [compartment u]

146. C1R06_Kbase.sbml_IEX_cpd00069[u]tr
   L Tyrosine [extracellular space] <=> L-Tyrosine [compartment u]

147. B2R09_Kbase.sbml_IEX_cpd00066[u]tr
   L Phenylalanine [extracellular space] <=> L-Phenylalanine [compartment u]

148. C1R06_Kbase.sbml_IEX_cpd00066[u]tr
   L Phenylalanine [extracellular space] <=> L-Phenylalanine [compartment u]

149. B2R09_Kbase.sbml_IEX_cpd00027[u]tr
   D Glucose [extracellular space] <=> D-Glucose [compartment u]

150. C1R06_Kbase.sbml_IEX_cpd00027[u]tr
   D Glucose [extracellular space] <=> D-Glucose [compartment u]

151. B2R09_Kbase.sbml_IEX_cpd00030[u]tr
   Mn2 plus [extracellular space] <=> Mn2+ [compartment u]

152. C1R06_Kbase.sbml_IEX_cpd00030[u]tr
   Mn2 plus [extracellular space] <=> Mn2+ [compartment u]

153. B2R09_Kbase.sbml_IEX_cpd00063[u]tr
   Ca2 plus [extracellular space] <=> Ca2+ [compartment u]

154. C1R06_Kbase.sbml_IEX_cpd00063[u]tr
   Ca2 plus [extracellular space] <=> Ca2+ [compartment u]

155. B2R09_Kbase.sbml_IEX_cpd15311[u]tr
   1 2 Diacyl sn glycerol dioctadecanoyl [extracellular space] <=> 1,2-Diacyl-sn-glycerol dioctadecanoyl [compartment u]

156. C1R06_Kbase.sbml_IEX_cpd15311[u]tr
   1 2 Diacyl sn glycerol dioctadecanoyl [extracellular space] <=> 1,2-Diacyl-sn-glycerol dioctadecanoyl [compartment u]

157. B2R09_Kbase.sbml_IEX_cpd00357[u]tr
   TTP [extracellular space] <=> TTP [compartment u]

158. B2R09_Kbase.sbml_IEX_cpd00099[u]tr
   Cl [extracellular space] <=> Cl- [compartment u]

159. C1R06_Kbase.sbml_IEX_cpd00099[u]tr
   Cl [extracellular space] <=> Cl- [compartment u]

160. C1R06_Kbase.sbml_IEX_cpd00067[u]tr
   H plus [extracellular space] <=> H+ [compartment u]

161. C1R06_Kbase.sbml_IEX_cpd00012[u]tr
   PPi [extracellular space] <=> PPi [compartment u]

162. C1R06_Kbase.sbml_IEX_cpd01030[u]tr
   Salicin [extracellular space] <=> Salicin [compartment u]

163. C1R06_Kbase.sbml_IEX_cpd00971[u]tr
   Na plus [extracellular space] <=> Na+ [compartment u]

164. C1R06_Kbase.sbml_IEX_cpd00246[u]tr
   Inosine [extracellular space] <=> Inosine [compartment u]

165. C1R06_Kbase.sbml_IEX_cpd00276[u]tr
   GLUM [extracellular space] <=> GLUM [compartment u]

166. C1R06_Kbase.sbml_IEX_cpd00082[u]tr
   D Fructose [extracellular space] <=> D-Fructose [compartment u]

167. C1R06_Kbase.sbml_IEX_cpd00001[u]tr
   H2O [extracellular space] <=> H2O [compartment u]

168. C1R06_Kbase.sbml_IEX_cpd00073[u]tr
   Urea [extracellular space] <=> Urea [compartment u]

169. C1R06_Kbase.sbml_IEX_cpd00367[u]tr
   Cytidine [extracellular space] <=> Cytidine [compartment u]

170. C1R06_Kbase.sbml_IEX_cpd00184[u]tr
   Thymidine [extracellular space] <=> Thymidine [compartment u]

171. C1R06_Kbase.sbml_IEX_cpd00314[u]tr
   D Mannitol [extracellular space] <=> D-Mannitol [compartment u]

172. C1R06_Kbase.sbml_IEX_cpd00013[u]tr
   NH3 [extracellular space] <=> NH3 [compartment u]

173. C1R06_Kbase.sbml_IEX_cpd11578[u]tr
   hexanesulfonate [extracellular space] <=> hexanesulfonate [compartment u]

174. C1R06_Kbase.sbml_IEX_cpd00205[u]tr
   K plus [extracellular space] <=> K+ [compartment u]

175. C1R06_Kbase.sbml_IEX_cpd00009[u]tr
   Phosphate [extracellular space] <=> Phosphate [compartment u]

176. C1R06_Kbase.sbml_IEX_cpd00438[u]tr
   Deoxyadenosine [extracellular space] <=> Deoxyadenosine [compartment u]

177. C1R06_Kbase.sbml_IEX_cpd00249[u]tr
   Uridine [extracellular space] <=> Uridine [compartment u]

178. C1R06_Kbase.sbml_IEX_cpd00076[u]tr
   Sucrose [extracellular space] <=> Sucrose [compartment u]

179. C1R06_Kbase.sbml_IEX_cpd11579[u]tr
   ethanesulfonate [extracellular space] <=> ethanesulfonate [compartment u]

180. C1R06_Kbase.sbml_IEX_cpd01171[u]tr
   Dulcose [extracellular space] <=> Dulcose [compartment u]

181. C1R06_Kbase.sbml_IEX_cpd00122[u]tr
   N Acetyl D glucosamine [extracellular space] <=> N-Acetyl-D-glucosamine [compartment u]

182. C1R06_Kbase.sbml_IEX_cpd03696[u]tr
   Ursin [extracellular space] <=> Ursin [compartment u]

183. C1R06_Kbase.sbml_IEX_cpd00309[u]tr
   XAN [extracellular space] <=> XAN [compartment u]

184. C1R06_Kbase.sbml_IEX_cpd01092[u]tr
   Allantoin [extracellular space] <=> Allantoin [compartment u]

185. C1R06_Kbase.sbml_IEX_cpd00588[u]tr
   Sorbitol [extracellular space] <=> Sorbitol [compartment u]

186. C1R06_Kbase.sbml_IEX_cpd00307[u]tr
   Cytosine [extracellular space] <=> Cytosine [compartment u]

187. C1R06_Kbase.sbml_IEX_cpd00130[u]tr
   L Malate [extracellular space] <=> L-Malate [compartment u]

188. C1R06_Kbase.sbml_IEX_cpd00138[u]tr
   D Mannose [extracellular space] <=> D-Mannose [compartment u]

189. C1R06_Kbase.sbml_IEX_cpd10515[u]tr
   Fe2 plus [extracellular space] <=> Fe2+ [compartment u]

190. C1R06_Kbase.sbml_IEX_cpd00142[u]tr
   Acetoacetate [extracellular space] <=> Acetoacetate [compartment u]

191. C1R06_Kbase.sbml_IEX_cpd00211[u]tr
   Butyrate [extracellular space] <=> Butyrate [compartment u]

192. C1R06_Kbase.sbml_IEX_cpd03048[u]tr
   Isethionate [extracellular space] <=> Isethionate [compartment u]

193. C1R06_Kbase.sbml_IEX_cpd11596[u]tr
   butanesulfonate [extracellular space] <=> butanesulfonate [compartment u]

194. C1R06_Kbase.sbml_IEX_cpd00311[u]tr
   Guanosine [extracellular space] <=> Guanosine [compartment u]

195. C1R06_Kbase.sbml_IEX_cpd00024[u]tr
   2 Oxoglutarate [extracellular space] <=> 2-Oxoglutarate [compartment u]

196. C1R06_Kbase.sbml_IEX_cpd00395[u]tr
   L Cysteate [extracellular space] <=> L-Cysteate [compartment u]

197. C1R06_Kbase.sbml_IEX_cpd11575[u]tr
   MOPS [extracellular space] <=> MOPS [compartment u]

198. C1R06_Kbase.sbml_IEX_cpd00794[u]tr
   TRHL [extracellular space] <=> TRHL [compartment u]

199. C1R06_Kbase.sbml_IEX_cpd09878[u]tr
   Sulfoacetate [extracellular space] <=> Sulfoacetate [compartment u]

200. C1R06_Kbase.sbml_IEX_cpd00007[u]tr
   O2 [extracellular space] <=> O2 [compartment u]

201. C1R06_Kbase.sbml_IEX_cpd03424[u]tr
   Vitamin B12 [extracellular space] <=> Vitamin B12 [compartment u]

202. C1R06_Kbase.sbml_IEX_cpd08023[u]tr
   methanesulfonate [extracellular space] <=> methanesulfonate [compartment u]

203. C1R06_Kbase.sbml_IEX_cpd00092[u]tr
   Uracil [extracellular space] <=> Uracil [compartment u]

204. C1R06_Kbase.sbml_IEX_cpd00011[u]tr
   CO2 [extracellular space] <=> CO2 [compartment u]

205. C1R06_Kbase.sbml_IEX_cpd00128[u]tr
   Adenine [extracellular space] <=> Adenine [compartment u]

206. C1R06_Kbase.sbml_IEX_cpd02233[u]tr
   Ciliatine [extracellular space] <=> Ciliatine [compartment u]

207. C1R06_Kbase.sbml_IEX_cpd00166[u]tr
   Calomide [extracellular space] <=> Calomide [compartment u]

208. C1R06_Kbase.sbml_IEX_cpd27384[u]tr
   Li plus [extracellular space] <=> LITHIUM ION [compartment u]

209. C1R06_Kbase.sbml_IEX_cpd00159[u]tr
   L Lactate [extracellular space] <=> L-Lactate [compartment u]

Subsystem: Transport, intercellular